One subsystem of AGORA2 Helicobacter pylori HPAG1, a genome-scale metabolic model of Helicobacter pylori HPAG1, version 2.01: 3 reactions and 2 genes.
Reactions are grouped by the subsystem they have in other AGORA2 strains.

- Dimethylallyl diphosphate + Isopentenyl diphosphate -> Geranyl diphosphate + Diphosphate in the cytoplasm. Dimethylallyltranstransferase (EC 2.5.1.1), encoded by unknown genes and HPAG1_RS04595 and unknown gene.
- Geranyl diphosphate + Isopentenyl diphosphate -> Farnesyl diphosphate + Diphosphate in the cytoplasm. Geranyltranstransferase (EC 2.5.1.10), encoded by unknown genes and HPAG1_RS04595 and unknown gene) or HPAG1_RS04595.
- Farnesyl diphosphate + Isopentenyl diphosphate -> Diphosphate + trans,trans,cis-Geranylgeranyl diphosphate in the cytoplasm. Farnesyltranstransferase (Trans, Trans, Cis-Geranylgeranyl Diphosphate-Generating) (EC 2.5.1.-), encoded by HPAG1_RS05930.

Genes: HPAG1_RS04595, HPAG1_RS05930

Subsystem: Cholesterol metabolism